One subsystem of iFap484 (opencobra/cobratoolbox), a genome-scale metabolic model of an organism or community that the file does not name: 8 reactions and 9 genes.

1. hydroxymethylpyrimidine kinase (ATP), EC 2.7.1.49
   ATP_C10H16N5O13P3 + 4-Amino-5-hydroxymethyl-2-methylpyrimidine_C6H9N3O => ADP_C10H15N5O10P2 + H+ + 4-Amino-2-methyl-5-phosphomethylpyrimidine_C6H10N3O4P  (cytosol)
   Genes: FAEPRAA2165_00779

2. phosphomethylpyrimidine kinase, EC 2.7.4.7
   ATP_C10H16N5O13P3 + 4-Amino-2-methyl-5-phosphomethylpyrimidine_C6H10N3O4P => ADP_C10H15N5O10P2 + 2-Methyl-4-amino-5-hydroxymethylpyrimidine diphosphate_C6H11N3O7P2  (cytosol)
   Genes: FAEPRAA2165_00779

3. thiamine-phosphate diphosphorylase, EC 2.5.1.3
   H+ + 2-Methyl-4-amino-5-hydroxymethylpyrimidine diphosphate_C6H11N3O7P2 + 4-Methyl-5-(2-phosphoethyl)-thiazole_C6H10NO4PS => Diphosphate_H4O7P2 + Thiamin monophosphate_C12H17N4O4PS  (cytosol)
   Genes: FAEPRAA2165_00648

4. thiazole phosphate synthesis
   ATP_C10H16N5O13P3 + L-Cysteine_C3H7NO2S + L-Tyrosine_C9H11NO3 + 1-deoxy-D-xylulose 5-phosphate_C5H11O7P => H+ + H2O_H2O + CO2_CO2 + L-Alanine_C3H7NO2 + Diphosphate_H4O7P2 + AMP_C10H14N5O7P + 4-Methyl-5-(2-phosphoethyl)-thiazole_C6H10NO4PS + 4-Hydroxy-benzyl alcohol_C7H8O2  (cytosol)
   Genes: FAEPRAA2165_01693 and FAEPRAA2165_01638 and FAEPRAA2165_01692 and FAEPRAA2165_02510

5. 4-amino-2-methyl-5-phosphomethylpyrimidine synthetase
   H2O_H2O + NAD+_C21H27N7O14P2 + 5-amino-1-(5-phospho-D-ribosyl)imidazole_C8H14N3O7P => 3 H+ + 2 Formate_CH2O2 + NADH_C21H29N7O14P2 + 4-Amino-2-methyl-5-phosphomethylpyrimidine_C6H10N3O4P  (cytosol)
   Genes: FAEPRAA2165_00647

6. hydroxyethylthiazole kinase, EC 2.7.1.50
   ATP_C10H16N5O13P3 + 4-Methyl-5-(2-hydroxyethyl)-thiazole_C6H9NOS => ADP_C10H15N5O10P2 + H+ + 4-Methyl-5-(2-phosphoethyl)-thiazole_C6H10NO4PS  (cytosol)
   Genes: FAEPRAA2165_00649

7. Thiamine pyrophosphokinase
   ATP_C10H16N5O13P3 + Thiamin_C12H17N4OS => AMP_C10H14N5O7P + Thiamin Diphosphate_C12H18N4O7P2S  (cytosol)
   Genes: FAEPRAA2165_01554

8. Thiamine pyrophosphokinase
   ATP_C10H16N5O13P3 + Thiamin Diphosphate_C12H18N4O7P2S => ADP_C10H15N5O10P2 + Thiamin Triphosphate_C12H19N4O10P3S  (cytosol)
   Genes: FAEPRAA2165_01554

Subsystem: Thiamine Metabolism